One subsystem of Faecalibacterium_SEED_model (itsamit/Type-2-diabetes), a genome-scale metabolic model of an organism or community that the file does not name: 5 reactions and 8 genes.
The model file names no subsystems; reactions are grouped by the subsystem or pathway that their identifiers have in BiGG, VMH, KEGG or MetaCyc, so a group may be only a fragment of its pathway.

1. dTTP:alpha-D-glucose-1-phosphate thymidylyltransferase, EC 2.7.7.24
   Glucose-1-phosphate + TTP <=> PPi + dTDPglucose  (cytosol_0)
   Genes: fig|6666666.1102738.peg.695

2. dTDPglucose 4,6-hydro-lyase, EC 4.2.1.46
   dTDPglucose => H2O + dTDP-4-oxo-6-deoxy-D-glucose  (cytosol_0)
   Genes: fig|6666666.1102738.peg.425 or fig|6666666.1102738.peg.698

3. dTDP-4-dehydro-6-deoxy-D-glucose 3,5-epimerase, EC 5.1.3.13
   dTDP-4-oxo-6-deoxy-D-glucose <=> dTDP-4-oxo-L-rhamnose  (cytosol_0)
   Genes: fig|6666666.1102738.peg.1800

4. dTDP-6-deoxy-L-mannose:NADP+ 4-oxidoreductase, EC 1.1.1.133
   NADP + dTDP-rhamnose <=> NADPH + H+ + dTDP-4-oxo-L-rhamnose  (cytosol_0)
   Genes: fig|6666666.1102738.peg.696 or fig|6666666.1102738.peg.186 or fig|6666666.1102738.peg.186 or fig|6666666.1102738.peg.696

5. ATP:D-glucose 6-phosphotransferase, EC 2.7.1.1, 2.7.1.2
   ATP + D-Glucose <=> ADP + H+ + D-glucose-6-phosphate  (cytosol_0)
   Genes: fig|6666666.1102738.peg.58 or fig|6666666.1102738.peg.1825

Genes: fig|6666666.1102738.peg.1800, fig|6666666.1102738.peg.425, fig|6666666.1102738.peg.698, fig|6666666.1102738.peg.695, fig|6666666.1102738.peg.58, fig|6666666.1102738.peg.1825, fig|6666666.1102738.peg.696, fig|6666666.1102738.peg.186

Subsystem: Streptomycin biosynthesis